Folate Metabolism in an organism or community that the file does not name
Subsystem of Skeletal Muscle ['T3(81360)'] (ACabbia/tissueModels-distance), a genome-scale metabolic model of an organism or community that the file does not name. It holds 15 reactions and 17 genes.
The model file names no subsystems; reactions are grouped by the subsystem or pathway that their identifiers have in BiGG, VMH, KEGG or MetaCyc, so a group may be only a fragment of its pathway.

reaction | equation | compartment | EC | gene rule | PMID
methylenetetrahydrofolate dehydrogenase (NAD), mitochondrial | (6R)-5,10-methylenetetrahydrofolate(2-) + NAD(1-) ⇌ (6R)-5,10-methenyltetrahydrofolate + NADH(2-) | mitochondrion | 1.5.1.15 | HGNC:7434 | -
methenyltetrahydrifikate cyclohydrolase, mitochondrial | H2O + (6R)-5,10-methenyltetrahydrofolate ⇌ 10-formyltetrahydrofolate(2-) + H+ | mitochondrion | 1.5.1.15, 3.5.4.9 | HGNC:21055 or HGNC:7434 | -
methylenetetrahydrofolate dehydrogenase (NADP), mitochondrial | (6R)-5,10-methylenetetrahydrofolate(2-) + NADP(3-) ⇌ (6R)-5,10-methenyltetrahydrofolate + NADPH(4-) | mitochondrion | 1.5.1.5 | HGNC:21055 or HGNC:7432 or HGNC:7434 | -
Dihydrofolate:NADP+ oxidoreductase One carbon pool by folate / Folate biosynthesis EC:1.5.1.3 | folic acid + NADPH(4-) → dihydrofolate(2-) + NADP(3-) | mitochondrion | 1.5.1.3 | - | -
folate reductase | folic acid + NADPH(4-) → dihydrofolate(2-) + NADP(3-) | cytoplasm | 1.5.1.3 | HGNC:2861 | -
5,6,7,8-Tetrahydrofolate:NAD+ oxidoreductase One carbon pool by folate EC:1.5.1.3 | dihydrofolate(2-) + H+ + NADH(2-) → NAD(1-) + (6S)-5,6,7,8-tetrahydrofolate(2-) | cytoplasm | - | HGNC:2861 | -
Glycolaldehyde dehydrogenase | glycolaldehyde + H2O + NAD(1-) → glycolate + 2 H+ + NADH(2-) | cytoplasm | 1.2.1.21 | HGNC:15472 or HGNC:402 or HGNC:403 or HGNC:405 or HGNC:409 or HGNC:410 or HGNC:411 or HGNC:412 or HGNC:877 | -
methylenetetrahydrofolate dehydrogenase (NAD) | (6R)-5,10-methylenetetrahydrofolate(2-) + NAD(1-) ⇌ (6R)-5,10-methenyltetrahydrofolate + NADH(2-) | cytoplasm | 1.5.1.15 | HGNC:31865 or HGNC:7434 | -
methenyltetrahydrofolate cyclohydrolase | H2O + (6R)-5,10-methenyltetrahydrofolate ⇌ 10-formyltetrahydrofolate(2-) + H+ | cytoplasm | 1.5.1.15, 3.5.4.9 | HGNC:7432 | -
formyltetrahydrofolate dehydrogenase | 10-formyltetrahydrofolate(2-) + H2O + NADP(3-) → CO2 + H+ + NADPH(4-) + (6S)-5,6,7,8-tetrahydrofolate(2-) | cytoplasm | 1.5.1.6 | HGNC:26777 or HGNC:3978 | -
methylenetetrahydrofolate dehydrogenase (NADP) | (6R)-5,10-methylenetetrahydrofolate(2-) + NADP(3-) ⇌ (6R)-5,10-methenyltetrahydrofolate + NADPH(4-) | cytoplasm | 1.5.1.5 | HGNC:7432 or HGNC:7436 | -
5,10-methylenetetrahydrofolatereductase (NADPH) | 2 H+ + (6R)-5,10-methylenetetrahydrofolate(2-) + NADPH(4-) → 5-methyltetrahydrofolate(2-) + NADP(3-) | cytoplasm | 1.5.1.20 | HGNC:7436 | -
5-methyltetrahydrofolate:NAD+ oxidoreductase One carbon pool by folate / Methane metabolism EC:1.5.1.20 | 5-methyltetrahydrofolate(2-) + NAD(1-) ⇌ 2 H+ + (6R)-5,10-methylenetetrahydrofolate(2-) + NADH(2-) | cytoplasm | - | HGNC:7436 | -
Dihydrofolate:NAD+ oxidoreductase Folate biosynthesis EC:1.5.1.3 | dihydrofolate(2-) + NAD(1-) ⇌ folic acid + NADH(2-) | cytoplasm | 1.5.1.3 | HGNC:2861 | -
Formate-tetrahydrofolate ligase | ATP(4-) + formate + (6S)-5,6,7,8-tetrahydrofolate(2-) → 10-formyltetrahydrofolate(2-) + ADP(3-) + phosphate | cytoplasm | - | HGNC:7432 | -